Pyrimidine catabolism in an organism or community that the file does not name
Subsystem of SRR9220044.asm1 (Gibbons-Lab/2021_microbiome_course_data), a genome-scale metabolic model of an organism or community that the file does not name. It holds 6 reactions and 2 genes.
The model file names no subsystems; reactions are grouped by the subsystem or pathway that their identifiers have in BiGG, VMH, KEGG or MetaCyc, so a group may be only a fragment of its pathway.

reaction | equation | compartment | EC | gene rule | PMID
Dihydropyrimidinase (5,6-dihydrouracil) | 5,6-dihydrouracil + H2O => N-Carbamoyl-beta-alanine + H+ | cytosol | 3.5.2.2 | k141_31_35 | -
B-ureidopropionase | N-Carbamoyl-beta-alanine + H2O + 2 H+ => Beta-Alanine + CO2 + Ammonium | cytosol | 3.5.1.6 | - | -
Dihydropyrimidinase (dihydrothymine) | 5,6-Dihydrothymine + H2O => 3-Ureidoisobutyrate + H+ | cytosol | 3.5.2.2 | k141_31_35 | -
Beta-ureidopropionase (D-3-amino-isobutanoate forming) | 3-Ureidoisobutyrate + H2O + 2 H+ => D-3-Amino-isobutanoate + CO2 + Ammonium | cytosol | - | - | -
Dihydrouracil dehydrogenase (NADP) | 5,6-dihydrouracil + NADP+ <=> H+ + NADPH + Uracil | cytosol | 1.3.1.2 | k141_68_6 | -
Dihydrothymin dehydrogenase (NADP) | 5,6-Dihydrothymine + NADP+ <=> H+ + NADPH + Thymine | cytosol | 1.3.1.2 | k141_68_6 | -